Pathway: Degradation of aromatic compounds - Ornithinimicrobium avium
KEGG pathway orn01220
Organism: Ornithinimicrobium avium (Prokaryotes > Bacteria > Actinomycetota > Ornithinimicrobium)
Projected from a reference pathway through KEGG orthologs, so not all of it need apply to this organism.
Only part of this genome's gene assignments is listed here.
Class: Pathway map

Catechol ortho-cleavage, catechol => 3-oxoadipate (module M00568, partly present)
Step 1: Catechol => cis,cis-Muconate. Reaction R00817.
Step 2: cis,cis-Muconate => (S)-5-Oxo-2,5-dihydrofuran-2-acetate. Reaction R06989.
Step 3: (S)-5-Oxo-2,5-dihydrofuran-2-acetate <=> 2-Oxo-2,3-dihydrofuran-5-acetate (R06990, EC 5.3.3.4). Catalysed by muconolactone D-isomerase: DV701_04240.
Step 4: 2-Oxo-2,3-dihydrofuran-5-acetate => 3-Oxoadipate. 2-Oxo-2,3-dihydrofuran-5-acetate + H2O <=> 3-Oxoadipate (R02991, EC 3.1.1.24). Catalysed by 3-oxoadipate enol-lactonase: DV701_13740.

Further reactions
  Catechol => 2-Hydroxymuconate semialdehyde. Catechol + Oxygen <=> 2-Hydroxymuconate semialdehyde (R00816, EC 1.13.11.2). Catalysed by catechol 2,3-dioxygenase: DV701_03825.
  4-Methylcatechol => 2-Hydroxy-5-methyl-cis,cis-muconic semialdehyde. 4-Methylcatechol + Oxygen <=> 2-Hydroxy-5-methyl-cis,cis-muconic semialdehyde (R05295, EC 1.13.11.2). Catalysed by catechol 2,3-dioxygenase: DV701_03825.
  trans-Cinnamate => cis-3-(3-Carboxyethenyl)-3,5-cyclohexadiene-1,2-diol. trans-Cinnamate + Oxygen + NADH + H+ <=> cis-3-(3-Carboxyethenyl)-3,5-cyclohexadiene-1,2-diol + NAD+ (R06783, EC 1.14.12.19). Catalysed by 3-phenylpropionate/trans-cinnamate dioxygenase ferredoxin reductase component: DV701_12610; 3-phenylpropionate/trans-cinnamate dioxygenase ferredoxin component: DV701_02395.
  2,3-Dihydroxytoluene => 2-Hydroxy-6-keto-2,4-heptadienoate. 2,3-Dihydroxytoluene + Oxygen <=> 2-Hydroxy-6-keto-2,4-heptadienoate (R04089, EC 1.13.11.2). Catalysed by catechol 2,3-dioxygenase: DV701_03825.
  3-Vinylcatechol => 2-Hydroxy-6-oxoocta-2,4,7-trienoate. 3-Vinylcatechol + Oxygen <=> 2-Hydroxy-6-oxoocta-2,4,7-trienoate (R05404, EC 1.13.11.2). Catalysed by catechol 2,3-dioxygenase: DV701_03825.
  Phenylpropanoate => cis-3-(Carboxy-ethyl)-3,5-cyclo-hexadiene-1,2-diol. Phenylpropanoate + Oxygen + NADH + H+ <=> cis-3-(Carboxy-ethyl)-3,5-cyclo-hexadiene-1,2-diol + NAD+ (R06782, EC 1.14.12.19). Catalysed by 3-phenylpropionate/trans-cinnamate dioxygenase ferredoxin reductase component: DV701_12610; 3-phenylpropionate/trans-cinnamate dioxygenase ferredoxin component: DV701_02395.
  1-Hydroxymethylnaphthalene => 1-Naphthaldehyde. 1-Hydroxymethylnaphthalene + NAD+ <=> 1-Naphthaldehyde + NADH + H+ (R06917, EC 1.1.1.1). Catalysed by alcohol dehydrogenase, propanol-preferring: DV701_18015.
  (2-Naphthyl)methanol => 2-Naphthaldehyde. (2-Naphthyl)methanol + NAD+ <=> 2-Naphthaldehyde + NADH + H+ (R06927, EC 1.1.1.1). Catalysed by alcohol dehydrogenase, propanol-preferring: DV701_18015.
